Pseudomonas aeruginosa PAO1 SEED model (binfalse/BiVeS-SBML): dTDP-rhamnose synthesis
Organism: Pseudomonas aeruginosa PAO1
4 reactions and 5 genes.

reaction | equation | compartment | EC | gene rule | PMID
rxn01675: dTTP:alpha-D-glucose-1-phosphate thymidylyltransferase | Glucose-1-phosphate + TTP <=> PPi + dTDPglucose | cytosol | 2.7.7.24 | peg.5160 | -
rxn01997: dTDPglucose 4,6-hydro-lyase | dTDPglucose => H2O + dTDP-4-oxo-6-deoxy-D-glucose | cytosol | 4.2.1.46 | peg.5158 | -
rxn02000: dTDP-4-dehydro-6-deoxy-D-glucose 3,5-epimerase | dTDP-4-oxo-6-deoxy-D-glucose <=> dTDP-4-oxo-L-rhamnose | cytosol | 5.1.3.13 | peg.5161 | -
rxn02003: dTDP-6-deoxy-L-mannose:NADP+ 4-oxidoreductase | NADP + dTDP-rhamnose <=> NADPH + H+ + dTDP-4-oxo-L-rhamnose | cytosol | 1.1.1.133 | (peg.4068) or (peg.5159) | -